Pyruvate metabolism in Streptococcus pneumoniae SPN021198
Subsystem of AGORA2 Streptococcus pneumoniae SPN021198, a genome-scale metabolic model of Streptococcus pneumoniae SPN021198, version 2.01. It holds 15 reactions and 18 genes.

1. acetaldehyde dehydrogenase (acetylating), EC 1.2.1.10
   Acetaldehyde + CoA + NAD+ <-> Acetyl-CoA + H+ + NADH  (cytosol)
   Genes: SPN021198_RS00375

2. Acetyl-CoA:carbon-dioxide ligase (ADP-forming), EC 6.4.1.2
   Acetyl-CoA + Carboxybiotin-carboxyl-carrier protein -> Holocarboxylase (biotin covalent bound to Lys residue of apoC) + Malonyl-CoA  (cytosol)
   Genes: SPN021198_RS08085 and SPN021198_RS08090

3. phosphotransacetylase, EC 2.3.1.8
   Acetyl-CoA + phosphate <-> Acetyl phosphate + CoA  (cytosol)
   Genes: SPN021198_RS04930

4. acetate kinase, EC 2.7.2.1
   Acetate + ATP <-> Acetyl phosphate + ADP  (cytosol)
   Genes: SPN021198_RS00465

5. alcohol dehydrogenase (glycerol), EC 1.1.1.1
   D-Glyceraldehyde + H+ + NADH <-> Glycerol + NAD+  (cytosol)
   Genes: SPN021198_RS08670 or SPN021198_RS00375 or SPN021198_RS01550

6. Lactaldehyde Dehydrogenase, EC 1.2.1.22
   H2O + (S)-lactaldehyde + NAD+ -> 2 H+ + L-lactate + NADH  (cytosol)
   Genes: SPN021198_RS10745

7. L-Lactate dehydrogenase, irreversible
   2 Ferricytochrome c + L-lactate -> 2 Ferrocytochrome C + 2 H+ + Pyruvate  (cytosol)
   Genes: SPN021198_RS04475

8. pyruvate formate lyase, EC 2.3.1.54
   CoA + Pyruvate -> Acetyl-CoA + Formate  (cytosol)
   Genes: (SPN021198_RS08835 or SPN021198_RS07940) or (SPN021198_RS08865 or SPN021198_RS00870)

9. pyruvate oxidase, EC 1.2.3.3
   H+ + O2 + phosphate + Pyruvate -> Acetyl phosphate + CO2 + Hydrogen peroxide  (cytosol)
   Genes: SPN021198_RS06800

10. L-Lactate dehydrogenase (ubiquinone), EC 1.1.2.3
   L-lactate + Ubiquinone-8 -> Pyruvate + Ubiquinol-8  (cytosol)
   Genes: SPN021198_RS04475

11. L-Lactate dehydrogenase (menaquinone), EC 1.1.2.3
   L-lactate + Menaquinone 8 -> Menaquinol 8 + Pyruvate  (cytosol)
   Genes: SPN021198_RS04475

12. phosphoenolpyruvate carboxylase, reversible, EC 4.1.1.31
   H+ + Oxaloacetate + phosphate <-> CO2 + H2O + Phosphoenolpyruvate  (cytosol)
   Genes: SPN021198_RS05085

13. Dihydroxyacetone phosphotransferase, EC 2.7.1.121
   glycerone + Phosphoenolpyruvate -> Dihydroxyacetone phosphate + Pyruvate  (cytosol)
   Genes: SPN021198_RS04680 or SPN021198_RS04680

14. Hydroxyacylglutathione Hydrolase, EC 3.1.2.6
   H2O + (R)-S-lactoylglutathionate(1-) -> Reduced glutathione + H+ + D-lactate  (cytosol)
   Genes: SPN021198_RS02555

15. Lactoylglutathione Lyase, EC 4.4.1.5
   Reduced glutathione + methylglyoxal -> (R)-S-lactoylglutathionate(1-)  (cytosol)
   Genes: SPN021198_RS05655

Genes: SPN021198_RS00375, SPN021198_RS08085, SPN021198_RS08090, SPN021198_RS00465, SPN021198_RS08670, SPN021198_RS01550, SPN021198_RS04680, SPN021198_RS02555, SPN021198_RS10745, SPN021198_RS05655, SPN021198_RS04475, SPN021198_RS08835, SPN021198_RS07940, SPN021198_RS08865, SPN021198_RS00870, SPN021198_RS05085, SPN021198_RS04930, SPN021198_RS06800